One subsystem of iEco1345_Sakai (brunopalau/BIO334), a genome-scale metabolic model of an organism or community that the file does not name: 10 reactions and 8 genes.

- ATP + alpha-D-Ribose 5-phosphate <=> 5-Phospho-alpha-D-ribose 1-diphosphate + H+ + AMP in the cytosol. phosphoribosylpyrophosphate synthetase (EC 2.7.6.1), encoded by ECs4751.
- 5-Phospho-alpha-D-ribose 1-diphosphate + ATP => 1-(5-Phosphoribosyl)-ATP + Diphosphate in the cytosol. ATP phosphoribosyltransferase (EC 2.4.2.17), encoded by ECs5077.
- H2O + 1-(5-Phosphoribosyl)-ATP => H+ + Diphosphate + 1-(5-Phosphoribosyl)-AMP in the cytosol. phosphoribosyl-ATP pyrophosphatase (EC 3.6.1.31), encoded by ECs5101.
- H2O + 1-(5-Phosphoribosyl)-AMP => 1-(5-Phosphoribosyl)-5-((5-phosphoribosylamino)methylideneamino)imidazole-4-carboxamide in the cytosol. phosphoribosyl-AMP cyclohydrolase (EC 3.5.4.19), encoded by ECs5099.
- 1-(5-Phosphoribosyl)-5-((5-phosphoribosylamino)methylideneamino)imidazole-4-carboxamide <=> 5-((5-phospho-1-deoxyribulos-1-ylamino)methylideneamino)-1-(5-phosphoribosyl)imidazole-4-carboxamide in the cytosol. 1-(5-phosphoribosyl)-5-[(5-phosphoribosylamino)methylideneamino)imidazole-4-carboxamide isomerase (EC 5.3.1.16), encoded by ECs5097.
- 5-((5-phospho-1-deoxyribulos-1-ylamino)methylideneamino)-1-(5-phosphoribosyl)imidazole-4-carboxamide + L-Glutamine => L-Glutamate + D-erythro-1-(Imidazol-4-yl)glycerol 3-phosphate + H+ + 5-Amino-1-(5-Phospho-D-ribosyl)imidazole-4-carboxamide in the cytosol. Imidazole-glycerol-3-phosphate synthase, encoded by ECs2824 and ECs2826.
- D-erythro-1-(Imidazol-4-yl)glycerol 3-phosphate => 3-(Imidazol-4-yl)-2-oxopropyl phosphate + H2O in the cytosol. imidazoleglycerol-phosphate dehydratase (EC 4.2.1.19), encoded by ECs5093.
- L-Glutamate + 3-(Imidazol-4-yl)-2-oxopropyl phosphate => 2-Oxoglutarate + L-Histidinol phosphate in the cytosol. histidinol-phosphate transaminase (EC 2.6.1.9), encoded by ECs5093.
- H2O + L-Histidinol phosphate => L-Histidinol + Phosphate in the cytosol. histidinol-phosphatase (EC 3.1.3.15), encoded by ECs5093.
- L-Histidinol + 2 NAD+ + H2O => 3 H+ + L-Histidine + 2 NADH in the cytosol. histidinol dehydrogenase (EC 1.1.1.23), encoded by ECs5093.

Subsystem: Histidine Metabolism